Squalene and cholesterol synthesis in Streptococcus mitis SK616
Subsystem of AGORA2 Streptococcus mitis SK616, a genome-scale metabolic model of Streptococcus mitis SK616, version 2.01. It holds 7 reactions and 14 genes.

1. (2E,6E)-farnesyl-diphosphate diphosphate-lyase(alpha-farnesene-forming) (FDPDPL)
   Farnesyl diphosphate ⇌ alpha-Farnesene + Diphosphate  (cytosol)
   Genes: WP_001269894.1 or HMPREF1045_RS07565

2. Hydroxymethylglutaryl CoA reductase (ir) (HMGCOARxi), EC 1.1.1.88
   2 H+ + Hydroxymethylglutaryl-CoA + 2 NADH → CoA + (R)-mevalonate + 2 NAD+  (cytosol)
   Genes: HMPREF1045_RS10225

3. Mevalonate Kinase (ATP) Cytosol (MEVK1c)
   ATP + (R)-mevalonate → (R)-5-phosphonatomevalonate(3-) + ADP + H+  (cytosol)
   Genes: (WP_000162720.1 or HMPREF1045_RS05495) or (WP_000164283.1 or HMPREF1045_RS10245)

4. Phosphomevalonate Kinase, Cytosol (PMEVKc)
   (R)-5-phosphonatomevalonate(3-) + ATP → (R)-5-Diphosphomevalonate + ADP  (cytosol)
   Genes: WP_000562403.1 or HMPREF1045_RS05485

5. Diphosphomevalonate Decarboxylase, Cytosol (DPMVDc)
   (R)-5-Diphosphomevalonate + ATP → ADP + CO2 + Isopentenyl diphosphate + phosphate  (cytosol)
   Genes: HMPREF1045_RS05490 or WP_000373465.1

6. Isopentenyl-Diphosphate D-Isomerase (IPDDI), EC 5.3.3.2
   Isopentenyl diphosphate ⇌ Dimethylallyl diphosphate  (cytosol)
   Genes: HMPREF1045_RS05480

7. Hydroxymethylglutaryl CoA synthase (HMGCOAS), EC 2.3.3.10
   CoA + H+ + Hydroxymethylglutaryl-CoA ⇌ Acetoacetyl-CoA + Acetyl-CoA + H2O  (cytosol)
   Genes: WP_000151950.1 or HMPREF1045_RS10220